Microbial metabolism in diverse environments - Ignatzschineria rhizosphaerae
KEGG pathway ign01120
Organism: Ignatzschineria rhizosphaerae (Prokaryotes > Bacteria > other Gammaproteobacteria > Ignatzschineria)
The steps and any description are KEGG's general ones. This genome's genes are matched to them by orthology.
Only part of this genome's gene assignments is listed here.
Class: Pathway map

Methylcitrate cycle (module M00982, complete in this genome)
1) Oxaloacetate + Propanoyl-CoA <=> 2-Methylcitrate. 2-Methylcitrate + CoA <=> Propanoyl-CoA + Oxaloacetate + H2O (R00931, EC 2.3.3.5). Catalysed by 2-methylcitrate synthase: prpC (MMG00_11460).
2) 2-Methylcitrate <=> 2-Methyl-trans-aconitate. Reaction R11263.
3) 2-Methyl-trans-aconitate <=> (Z)-But-2-ene-1,2,3-tricarboxylate. Reaction R11264.
Alternative to steps 2-3: 2-Methylcitrate <=> (Z)-But-2-ene-1,2,3-tricarboxylate. 2-Methylcitrate <=> (Z)-But-2-ene-1,2,3-tricarboxylate + H2O (R04424, EC 4.2.1.79). Catalysed by 2-methylcitrate dehydratase: MMG00_11465, MMG00_12660.
4) (Z)-But-2-ene-1,2,3-tricarboxylate <=> (2S,3R)-3-Hydroxybutane-1,2,3-tricarboxylate. (2S,3R)-3-Hydroxybutane-1,2,3-tricarboxylate <=> (Z)-But-2-ene-1,2,3-tricarboxylate + H2O (R04425, EC 4.2.1.99). Catalysed by aconitate hydratase A / 2-methylisocitrate dehydratase: acnA (MMG00_04835).
5) (2S,3R)-3-Hydroxybutane-1,2,3-tricarboxylate <=> Succinate. (2S,3R)-3-Hydroxybutane-1,2,3-tricarboxylate <=> Pyruvate + Succinate (R00409, EC 4.1.3.30). Catalysed by methylisocitrate lyase: prpB (MMG00_11455).
6) Succinate <=> Fumarate. Quinone + Succinate <=> Hydroquinone + Fumarate (R02164, EC 1.3.5.1). Catalysed by succinate dehydrogenase flavoprotein subunit: sdhA (MMG00_03465), sdhA (MMG00_05005); succinate dehydrogenase iron-sulfur subunit: MMG00_05000; succinate dehydrogenase cytochrome b subunit: sdhC (MMG00_05015); succinate dehydrogenase membrane anchor subunit: sdhD (MMG00_05010).
7) Fumarate <=> (S)-Malate. (S)-Malate <=> Fumarate + H2O (R01082, EC 4.2.1.2). Catalysed by fumarate hydratase subunit alpha: MMG00_03485; fumarate hydratase subunit beta: MMG00_03490; fumarate hydratase, class II: fumC (MMG00_05095).
8) (S)-Malate <=> Oxaloacetate. (S)-Malate + NAD+ <=> Oxaloacetate + NADH + H+ (R00342, EC 1.1.1.37). Catalysed by malate dehydrogenase: MMG00_01240. Alternatively: (S)-Malate + Quinone <=> Oxaloacetate + Hydroquinone (R00361, EC 1.1.5.4). Catalysed by malate dehydrogenase (quinone): mqo (MMG00_08920).

Pentose phosphate pathway, non-oxidative phase, fructose-6P => ribose-5P (module M00007, complete in this genome)
1) D-Fructose 6-phosphate + D-Glyceraldehyde 3-phosphate <=> D-Erythrose 4-phosphate + D-Xylulose 5-phosphate (R01067, EC 2.2.1.1). Catalysed by transketolase: tkt (MMG00_01670).
2) D-Erythrose 4-phosphate + D-Fructose 6-phosphate <=> Sedoheptulose 7-phosphate + D-Glyceraldehyde 3-phosphate. Sedoheptulose 7-phosphate + D-Glyceraldehyde 3-phosphate <=> D-Erythrose 4-phosphate + D-Fructose 6-phosphate (R08575, EC 2.2.1.2). Catalysed by transaldolase: tal (MMG00_01760).
3) Sedoheptulose 7-phosphate + D-Glyceraldehyde 3-phosphate <=> D-Ribose 5-phosphate + D-Xylulose 5-phosphate (R01641, EC 2.2.1.1). Catalysed by transketolase: tkt.
4) D-Xylulose 5-phosphate <=> D-Ribulose 5-phosphate. D-Ribulose 5-phosphate <=> D-Xylulose 5-phosphate (R01529, EC 5.1.3.1). Catalysed by ribulose-phosphate 3-epimerase: rpe (MMG00_07510).
5) D-Ribulose 5-phosphate <=> D-Ribose 5-phosphate. D-Ribose 5-phosphate <=> D-Ribulose 5-phosphate (R01056, EC 5.3.1.6). Catalysed by ribose 5-phosphate isomerase A: rpiA (MMG00_12490).

Homoprotocatechuate degradation, homoprotocatechuate => 2-oxohept-3-enedioate (module M00533, complete in this genome)
1) 3,4-Dihydroxyphenylacetate <=> 2-Hydroxy-5-carboxymethylmuconate semialdehyde. 3,4-Dihydroxyphenylacetate + Oxygen <=> 2-Hydroxy-5-carboxymethylmuconate semialdehyde (R03303, EC 1.13.11.15). Catalysed by 3,4-dihydroxyphenylacetate 2,3-dioxygenase: hpaD (MMG00_10990).
2) 2-Hydroxy-5-carboxymethylmuconate semialdehyde <=> 5-Carboxymethyl-2-hydroxymuconate. 2-Hydroxy-5-carboxymethylmuconate semialdehyde + NAD+ + H2O <=> 5-Carboxymethyl-2-hydroxymuconate + NADH + H+ (R04418, EC 1.2.1.60). Catalysed by 5-carboxymethyl-2-hydroxymuconic-semialdehyde dehydrogenase: hpaE (MMG00_10985).
3) 5-Carboxymethyl-2-hydroxymuconate <=> 5-Carboxy-2-oxohept-3-enedioate (R04379, EC 5.3.3.10). Catalysed by 5-carboxymethyl-2-hydroxymuconate isomerase: MMG00_04240, MMG00_10995.
4) 5-Carboxy-2-oxohept-3-enedioate <=> 2-Hydroxyhepta-2,4-dienedioate. 5-Carboxy-2-oxohept-3-enedioate <=> 2-Hydroxyhepta-2,4-dienedioate + CO2 (R04380, EC 4.1.1.68). Catalysed by 5-oxopent-3-ene-1,2,5-tricarboxylate decarboxylase / 2-hydroxyhepta-2,4-diene-1,7-dioate isomerase: MMG00_10975, MMG00_10980.
5) 2-Hydroxyhepta-2,4-dienedioate <=> 2-Oxohept-3-enedioate. 2-Oxohept-3-enedioate <=> 2-Hydroxyhepta-2,4-dienedioate (R04134, EC 5.3.3.-). Catalysed by 5-oxopent-3-ene-1,2,5-tricarboxylate decarboxylase / 2-hydroxyhepta-2,4-diene-1,7-dioate isomerase: MMG00_10975, MMG00_10980.

Anthranilate degradation, anthranilate => catechol (module M00637, complete in this genome)
1) Anthranilate <=> Catechol. Anthranilate + Oxygen + NADH + H+ <=> Catechol + Ammonia + CO2 + NAD+ (R00823, EC 1.14.12.1). Catalysed by anthranilate 1,2-dioxygenase (deaminating, decarboxylating) large subunit: antA (MMG00_00665); anthranilate 1,2-dioxygenase (deaminating, decarboxylating) small subunit: antB (MMG00_00670); anthranilate 1,2-dioxygenase reductase component: antC (MMG00_00675). Alternatively: Anthranilate + Oxygen + NADPH + H+ <=> Catechol + Ammonia + CO2 + NADP+ (R00825, EC 1.14.12.1). Catalysed by anthranilate 1,2-dioxygenase (deaminating, decarboxylating) large subunit: antA; anthranilate 1,2-dioxygenase (deaminating, decarboxylating) small subunit: antB; anthranilate 1,2-dioxygenase reductase component: antC.

Reductive pentose phosphate cycle (Calvin cycle) (module M00165, partly present)
1) CO2 + D-Ribulose 1,5-bisphosphate <=> 3-Phospho-D-glycerate. Reaction R00024.
2) 3-Phospho-D-glycerate <=> 3-Phospho-D-glyceroyl phosphate. ATP + 3-Phospho-D-glycerate <=> ADP + 3-Phospho-D-glyceroyl phosphate (R01512, EC 2.7.2.3). Catalysed by phosphoglycerate kinase: MMG00_07625.
3) 3-Phospho-D-glyceroyl phosphate <=> D-Glyceraldehyde 3-phosphate. D-Glyceraldehyde 3-phosphate + Orthophosphate + NAD+ <=> 3-Phospho-D-glyceroyl phosphate + NADH + H+ (R01061, EC 1.2.1.12). Catalysed by glyceraldehyde 3-phosphate dehydrogenase (phosphorylating): gap (MMG00_06145).
4) D-Glyceraldehyde 3-phosphate <=> Glycerone phosphate (R01015, EC 5.3.1.1). Catalysed by triosephosphate isomerase (TIM): tpiA (MMG00_01120).
5) D-Glyceraldehyde 3-phosphate + Glycerone phosphate <=> D-Fructose 1,6-bisphosphate. D-Fructose 1,6-bisphosphate <=> Glycerone phosphate + D-Glyceraldehyde 3-phosphate (R01068, EC 4.1.2.13). Catalysed by fructose-bisphosphate aldolase, class II: fbaA (MMG00_07405).
6) D-Fructose 1,6-bisphosphate <=> D-Fructose 6-phosphate. D-Fructose 1,6-bisphosphate + H2O <=> D-Fructose 6-phosphate + Orthophosphate (R00762, EC 3.1.3.11). Catalysed by fructose-1,6-bisphosphatase I: MMG00_02105.
7) D-Fructose 6-phosphate + D-Glyceraldehyde 3-phosphate <=> D-Erythrose 4-phosphate + D-Xylulose 5-phosphate. Reaction R01067 (tkt), as in step 1 of module M00007.
8) D-Erythrose 4-phosphate + Glycerone phosphate <=> Sedoheptulose 1,7-bisphosphate. Sedoheptulose 1,7-bisphosphate <=> Glycerone phosphate + D-Erythrose 4-phosphate (R01829, EC 4.1.2.13). Catalysed by fructose-bisphosphate aldolase, class II: fbaA.
9) From the product of step 7: D-Erythrose 4-phosphate + D-Fructose 6-phosphate <=> Sedoheptulose 7-phosphate + D-Glyceraldehyde 3-phosphate. Reaction R08575 (tal), as in step 2 of module M00007.
10) From the product of step 8: Sedoheptulose 1,7-bisphosphate <=> Sedoheptulose 7-phosphate. Reaction R01845.
11) Sedoheptulose 7-phosphate + D-Glyceraldehyde 3-phosphate <=> D-Ribose 5-phosphate + D-Xylulose 5-phosphate. Reaction R01641 (tkt), as in step 3 of module M00007.
12) D-Ribose 5-phosphate <=> D-Ribulose 5-phosphate. Reaction R01056 (rpiA), as in step 5 of module M00007.
13) From the product of step 11: D-Xylulose 5-phosphate <=> D-Ribulose 5-phosphate. Reaction R01529 (rpe), as in step 4 of module M00007.
14) D-Ribulose 5-phosphate <=> D-Ribulose 1,5-bisphosphate. Reaction R01523.

Lysine degradation, bacteria, L-lysine => succinate (module M00956, partly present)
1) L-Lysine <=> Cadaverine. Reaction R00462.
2) Cadaverine <=> 5-Aminopentanal. Cadaverine + 2-Oxoglutarate <=> 5-Aminopentanal + L-Glutamate (R12214, EC 2.6.1.82). Catalysed by putrescine aminotransferase: MMG00_09170.
3) 5-Aminopentanal <=> 5-Aminopentanoate. Reaction R12215.
4) 5-Aminopentanoate <=> 5-Oxopentanoate. 5-Aminopentanoate + 2-Oxoglutarate <=> 5-Oxopentanoate + L-Glutamate (R02274, EC 2.6.1.48). Catalysed by 4-aminobutyrate aminotransferase / (S)-3-amino-2-methylpropionate transaminase / 5-aminovalerate transaminase: gabT (MMG00_02240), gabT (MMG00_03370).
5) 5-Oxopentanoate <=> Glutarate. 5-Oxopentanoate + NAD+ + H2O <=> Glutarate + NADH + H+ (R02401, EC 1.2.1.20). Catalysed by succinate-semialdehyde dehydrogenase / glutarate-semialdehyde dehydrogenase: MMG00_03375, MMG00_05395, MMG00_09160.
6) Glutarate + 2-Oxoglutarate <=> (S)-2-Hydroxyglutarate + Succinate. Glutarate + 2-Oxoglutarate + Oxygen <=> (S)-2-Hydroxyglutarate + Succinate + CO2 (R12216, EC 1.14.11.64). Catalysed by glutarate dioxygenase: csiD (MMG00_06370).
7) (S)-2-Hydroxyglutarate <=> 2-Oxoglutarate. Reaction R12217.

Dissimilatory nitrate reduction, nitrate => ammonia (module M00530, partly present)
1) Nitrate <=> Nitrite. Nitrite + Acceptor + H2O <=> Nitrate + Reduced acceptor (R00798, EC 1.7.99.-). Catalysed by nitrate reductase / nitrite oxidoreductase, alpha subunit: MMG00_04600; nitrate reductase / nitrite oxidoreductase, beta subunit: narH (MMG00_04605); nitrate reductase gamma subunit: narI (MMG00_04615). Alternatively: Nitrate + Hydroquinone <=> Nitrite + Quinone + H2O (R09497, EC 1.7.5.1). Catalysed by nitrate reductase / nitrite oxidoreductase, alpha subunit: MMG00_04600; nitrate reductase / nitrite oxidoreductase, beta subunit: narH; nitrate reductase gamma subunit: narI.
2) Nitrite <=> Ammonia. Reaction R00787 or R05712.

Further reactions
Acetyl-CoA <=> Malonyl-CoA. ATP + Acetyl-CoA + HCO3- <=> ADP + Orthophosphate + Malonyl-CoA (R00742, EC 6.4.1.2). Catalysed by acetyl-CoA carboxylase, biotin carboxylase subunit: accC (MMG00_01260); acetyl-CoA carboxylase carboxyl transferase subunit alpha: accA (MMG00_02785); acetyl-CoA carboxylase carboxyl transferase subunit beta: accD (MMG00_00925); acetyl-CoA carboxylase biotin carboxyl carrier protein: accB (MMG00_01265).
(S)-3-Hydroxybutanoyl-CoA <=> Acetoacetyl-CoA. (S)-3-Hydroxybutanoyl-CoA + NAD+ <=> Acetoacetyl-CoA + NADH + H+ (R01975, EC 1.1.1.35). Catalysed by 3-hydroxyacyl-CoA dehydrogenase: MMG00_03060.
Acetoacetyl-CoA <=> Acetyl-CoA. 2 Acetyl-CoA <=> CoA + Acetoacetyl-CoA (R00238, EC 2.3.1.9). Catalysed by acetyl-CoA C-acetyltransferase: MMG00_03065.
2-Hydroxymuconate <=> gamma-Oxalocrotonate (R03966, EC 5.3.2.6). Catalysed by 4-oxalocrotonate tautomerase: MMG00_00710.
2-Hydroxy-5-methyl-cis,cis-muconate <=> 2-Oxo-5-methyl-cis-muconate (R05389, EC 5.3.2.6). Catalysed by 4-oxalocrotonate tautomerase: MMG00_00710.
Pyruvate <=> Oxaloacetate. ATP + Pyruvate + HCO3- <=> ADP + Orthophosphate + Oxaloacetate (R00344, EC 6.4.1.1). Catalysed by pyruvate carboxylase: MMG00_07040.
2-Oxoglutarate <=> Isocitrate. Isocitrate + NADP+ <=> 2-Oxoglutarate + CO2 + NADPH + H+ (R00267, EC 1.1.1.42). Catalysed by isocitrate dehydrogenase: MMG00_06110, icd (MMG00_11385).
Isocitrate <=> cis-Aconitate. Isocitrate <=> cis-Aconitate + H2O (R01900, EC 4.2.1.3). Catalysed by aconitate hydratase: acnA.
cis-Aconitate <=> Citrate. Citrate <=> cis-Aconitate + H2O (R01325, EC 4.2.1.3). Catalysed by aconitate hydratase: acnA.
Oxaloacetate + Acetyl-CoA <=> Citrate. Citrate + CoA <=> Acetyl-CoA + H2O + Oxaloacetate (R00351, EC 2.3.3.1, 2.3.3.5). Catalysed by citrate synthase: MMG00_11615; 2-methylcitrate synthase: prpC.
Isocitrate <=> Oxalosuccinate. Isocitrate + NADP+ <=> Oxalosuccinate + NADPH + H+ (R01899, EC 1.1.1.42). Catalysed by isocitrate dehydrogenase: MMG00_06110, icd.
Oxalosuccinate <=> 2-Oxoglutarate. Oxalosuccinate <=> 2-Oxoglutarate + CO2 (R00268, EC 1.1.1.42). Catalysed by isocitrate dehydrogenase: MMG00_06110, icd.
L-Lysine <=> D-Lysine (R00460, EC 5.1.1.10). Catalysed by amino-acid racemase: MMG00_07065.
Delta1-Piperideine-2-carboxylate <=> L-Pipecolate. L-Pipecolate + NADP+ <=> Delta1-Piperideine-2-carboxylate + NADPH + H+ (R02203, EC 1.5.1.21). Catalysed by delta1-piperideine-2-carboxylate reductase: MMG00_00100.
2-Oxoadipate <=> (R)-2-Hydroxyglutarate. 2-Oxoadipate + Oxygen <=> (R)-2-Hydroxyglutarate + CO2 (R13011, EC 1.13.11.93). Catalysed by 2-oxoadipate dioxygenase/decarboxylase: MMG00_13855.
Glycine <=> L-Serine. 5,10-Methylenetetrahydrofolate + Glycine + H2O <=> Tetrahydrofolate + L-Serine (R00945, EC 2.1.2.1). Catalysed by glycine hydroxymethyltransferase: MMG00_01590.
Hydroxypyruvate <=> D-Glycerate. D-Glycerate + NAD+ <=> Hydroxypyruvate + NADH + H+ (R01388, EC 1.1.1.29, 1.1.1.81). Catalysed by glycerate dehydrogenase: MMG00_10095; glyoxylate/hydroxypyruvate reductase: MMG00_07370.
D-Glycerate <=> 2-Phospho-D-glycerate. D-Glycerate + ATP <=> 2-Phospho-D-glycerate + ADP (R08572, EC 2.7.1.165). Catalysed by glycerate 2-kinase: MMG00_13860.
2-Phospho-D-glycerate <=> Phosphoenolpyruvate. 2-Phospho-D-glycerate <=> Phosphoenolpyruvate + H2O (R00658, EC 4.2.1.11). Catalysed by enolase 1/2/3: eno (MMG00_11620).
trans-Cinnamate <=> cis-3-(3-Carboxyethenyl)-3,5-cyclohexadiene-1,2-diol. trans-Cinnamate + Oxygen + NADH + H+ <=> cis-3-(3-Carboxyethenyl)-3,5-cyclohexadiene-1,2-diol + NAD+ (R06783, EC 1.14.12.19). Catalysed by 3-phenylpropionate/trans-cinnamate dioxygenase ferredoxin reductase component: MMG00_11805.
4-Methylbenzyl alcohol <=> p-Tolualdehyde. 4-Methylbenzyl alcohol + NAD+ <=> p-Tolualdehyde + NADH + H+ (R05282, EC 1.1.1.90). Catalysed by aryl-alcohol dehydrogenase: MMG00_13675.
2-Methylbenzyl alcohol <=> 2-Methylbenzaldehyde. 2-Methylbenzyl alcohol + NAD+ <=> 2-Methylbenzaldehyde + NADH + H+ (R05348, EC 1.1.1.90). Catalysed by aryl-alcohol dehydrogenase: MMG00_13675.
3-Methylbenzyl alcohol <=> 3-Methylbenzaldehyde. 3-Methylbenzyl alcohol + NAD+ <=> 3-Methylbenzaldehyde + NADH + H+ (R05347, EC 1.1.1.90). Catalysed by aryl-alcohol dehydrogenase: MMG00_13675.
(3S)-3-Hydroxyadipyl-CoA <=> 3-Oxoadipyl-CoA. (3S)-3-Hydroxyadipyl-CoA + NAD+ <=> 3-Oxoadipyl-CoA + NADH + H+ (R06941, EC 1.1.1.157). Catalysed by 3-hydroxybutyryl-CoA dehydrogenase: MMG00_04565.
3-Oxoadipyl-CoA <=> Succinyl-CoA. Succinyl-CoA + Acetyl-CoA <=> CoA + 3-Oxoadipyl-CoA (R00829, EC 2.3.1.174). Catalysed by 3-oxoadipyl-CoA thiolase: pcaF (MMG00_00470).
Acetate <=> Acetyl phosphate. ATP + Acetate <=> ADP + Acetyl phosphate (R00315, EC 2.7.2.1). Catalysed by acetate kinase: MMG00_01715.
10-Formyltetrahydrofolate <=> 5,10-Methenyltetrahydrofolate. 5,10-Methenyltetrahydrofolate + H2O <=> 10-Formyltetrahydrofolate + H+ (R01655, EC 3.5.4.9). Catalysed by methylenetetrahydrofolate dehydrogenase (NADP+) / methenyltetrahydrofolate cyclohydrolase: folD (MMG00_07165).
5,10-Methenyltetrahydrofolate <=> 5,10-Methylenetetrahydrofolate. 5,10-Methylenetetrahydrofolate + NADP+ <=> 5,10-Methenyltetrahydrofolate + NADPH (R01220, EC 1.5.1.5). Catalysed by methylenetetrahydrofolate dehydrogenase (NADP+) / methenyltetrahydrofolate cyclohydrolase: folD.
5,10-Methylenetetrahydrofolate <=> 5-Methyltetrahydrofolate. 5-Methyltetrahydrofolate + NAD+ <=> 5,10-Methylenetetrahydrofolate + NADH + H+ (R07168, EC 1.5.1.54). Catalysed by methylenetetrahydrofolate reductase (NADH): metF (MMG00_10900).
(2R)-3-Sulfolactate <=> 3-Sulfopyruvate. (2R)-3-Sulfolactate + NAD+ <=> 3-Sulfopyruvate + NADH + H+ (R07136, EC 1.1.1.37). Catalysed by malate dehydrogenase: MMG00_01240.
L-Aspartate <=> 4-Phospho-L-aspartate. ATP + L-Aspartate <=> ADP + 4-Phospho-L-aspartate (R00480, EC 2.7.2.4). Catalysed by aspartate kinase: MMG00_07205.
4-Phospho-L-aspartate <=> L-Aspartate 4-semialdehyde. L-Aspartate 4-semialdehyde + Orthophosphate + NADP+ <=> 4-Phospho-L-aspartate + NADPH + H+ (R02291, EC 1.2.1.11). Catalysed by aspartate-semialdehyde dehydrogenase: asd (MMG00_03715).
D-Fructose 6-phosphate <=> D-Fructose 1,6-bisphosphate. ATP + D-Fructose 6-phosphate <=> ADP + D-Fructose 1,6-bisphosphate (R00756, EC 2.7.1.11). Catalysed by ATP-dependent phosphofructokinase / diphosphate-dependent phosphofructokinase: MMG00_09475.
Oxaloacetate <=> Phosphoenolpyruvate. ATP + Oxaloacetate <=> ADP + Phosphoenolpyruvate + CO2 (R00341, EC 4.1.1.49). Catalysed by phosphoenolpyruvate carboxykinase (ATP): pckA (MMG00_01075).
(S)-Malate <=> Pyruvate + CO2. (S)-Malate + NADP+ <=> Pyruvate + CO2 + NADPH + H+ (R00216, EC 1.1.1.40). Catalysed by malate dehydrogenase (oxaloacetate-decarboxylating)(NADP+): MMG00_08830.
Benzyl alcohol <=> Benzaldehyde. Benzyl alcohol + NAD+ <=> Benzaldehyde + NADH + H+ (R01763, EC 1.1.1.90). Catalysed by aryl-alcohol dehydrogenase: MMG00_13675.
Thiosulfate <=> Tetrathionate. 2 Thiosulfate + 2 Ferricytochrome c <=> Tetrathionate + 2 Ferrocytochrome c (R00029, EC 1.8.2.2). Catalysed by thiosulfate dehydrogenase: MMG00_06355, MMG00_07485.
Glycolate <=> Glyoxylate. Glycolate + NADP+ <=> Glyoxylate + NADPH + H+ (R00465, EC 1.1.1.79). Catalysed by glyoxylate/hydroxypyruvate reductase: MMG00_07370.
Glycolate <=> Glyoxylate. Glycolate + NAD+ <=> Glyoxylate + NADH + H+ (R00717, EC 1.1.1.29). Catalysed by glycerate dehydrogenase: MMG00_10095.
Succinate <=> Succinyl-CoA. Succinyl-CoA + Acetate <=> Acetyl-CoA + Succinate (R10343, EC 2.8.3.18). Catalysed by succinyl-CoA:acetate CoA-transferase: MMG00_10580, MMG00_13630.
Pyruvate <=> Phosphoenolpyruvate. ATP + Pyruvate <=> ADP + Phosphoenolpyruvate (R00200, EC 2.7.1.40). Catalysed by pyruvate kinase: pyk (MMG00_11095).
Phosphonoacetaldehyde <=> Acetaldehyde. Phosphonoacetaldehyde + H2O <=> Acetaldehyde + Orthophosphate (R00747, EC 3.11.1.1). Catalysed by phosphonoacetaldehyde hydrolase: MMG00_11860.
Pyruvate <=> Acetyl-CoA. Pyruvate + CoA + NAD+ <=> Acetyl-CoA + CO2 + NADH + H+ (R00209, EC 1.2.1.104). Catalysed by pyruvate dehydrogenase E1 component: aceE (MMG00_08760); dihydrolipoyl dehydrogenase: lpdA (MMG00_08750), lpdA (MMG00_10050); pyruvate dehydrogenase E2 component (dihydrolipoyllysine-residue acetyltransferase): aceF (MMG00_08755).
Pyruvate + Succinate semialdehyde <=> 2,4-Dihydroxyhept-2-enedioate. Succinate semialdehyde + Pyruvate <=> 2,4-Dihydroxyhept-2-enedioate (R01647, EC 4.1.2.52). Catalysed by 4-hydroxy-2-oxoheptanedioate aldolase: hpaI (MMG00_11005).
Succinate semialdehyde <=> Succinate. Succinate semialdehyde + NAD+ + H2O <=> Succinate + NADH + H+ (R00713, EC 1.2.1.16). Catalysed by succinate-semialdehyde dehydrogenase / glutarate-semialdehyde dehydrogenase: MMG00_03375, MMG00_05395, MMG00_09160.
Succinate semialdehyde <=> Succinate. Succinate semialdehyde + NADP+ + H2O <=> Succinate + NADPH + H+ (R00714, EC 1.2.1.16, 1.2.1.79). Catalysed by succinate-semialdehyde dehydrogenase / glutarate-semialdehyde dehydrogenase: MMG00_03375, MMG00_05395, MMG00_09160.
(S)-3-Hydroxybutanoyl-CoA <=> Acetoacetyl-CoA. (S)-3-Hydroxybutanoyl-CoA + NADP+ <=> Acetoacetyl-CoA + NADPH + H+ (R01976, EC 1.1.1.157). Catalysed by 3-hydroxybutyryl-CoA dehydrogenase: MMG00_04565.
2-Oxoglutarate <=> Succinyl-CoA. 2-Oxoglutarate + CoA + NAD+ <=> Succinyl-CoA + CO2 + NADH + H+ (R08549, EC 1.2.1.105). Catalysed by 2-oxoglutarate dehydrogenase E1 component: MMG00_10060; dihydrolipoyl dehydrogenase: lpdA; 2-oxoglutarate dehydrogenase E2 component (dihydrolipoamide succinyltransferase): odhB (MMG00_10055).
4-Aminobutanoate <=> Succinate semialdehyde. 4-Aminobutanoate + 2-Oxoglutarate <=> Succinate semialdehyde + L-Glutamate (R01648, EC 2.6.1.19). Catalysed by 4-aminobutyrate aminotransferase / (S)-3-amino-2-methylpropionate transaminase / 5-aminovalerate transaminase: gabT.
L-Glutamate <=> L-Glutamyl-tRNA(Glu). tRNA(Glu) + L-Glutamate + ATP <=> L-Glutamyl-tRNA(Glu) + Diphosphate + AMP (R05578, EC 6.1.1.17). Catalysed by glutamyl-tRNA synthetase: gltX (MMG00_10415).
L-Glutamyl-tRNA(Glu) <=> (S)-4-Amino-5-oxopentanoate. L-Glutamyl-tRNA(Glu) + NADPH + H+ <=> (S)-4-Amino-5-oxopentanoate + tRNA(Glu) + NADP+ (R04109, EC 1.2.1.70). Catalysed by glutamyl-tRNA reductase: hemA (MMG00_12425).
(S)-4-Amino-5-oxopentanoate <=> 5-Aminolevulinate. 5-Aminolevulinate <=> (S)-4-Amino-5-oxopentanoate (R02272, EC 5.4.3.8). Catalysed by glutamate-1-semialdehyde 2,1-aminomutase: hemL (MMG00_07505).
5-Aminolevulinate <=> Porphobilinogen. 2 5-Aminolevulinate <=> Porphobilinogen + 2 H2O (R00036, EC 4.2.1.24). Catalysed by porphobilinogen synthase: hemB (MMG00_06775).
Porphobilinogen <=> Hydroxymethylbilane. 4 Porphobilinogen + H2O <=> Hydroxymethylbilane + 4 Ammonia (R00084, EC 2.5.1.61). Catalysed by hydroxymethylbilane synthase: hemC (MMG00_09360).
3-Phospho-D-glycerate <=> 3-Phosphonooxypyruvate. 3-Phospho-D-glycerate + NAD+ <=> 3-Phosphonooxypyruvate + NADH + H+ (R01513, EC 1.1.1.95). Catalysed by D-3-phosphoglycerate dehydrogenase / 2-oxoglutarate reductase: serA (MMG00_07795).
Glycerone phosphate <=> Methylglyoxal. Glycerone phosphate <=> Methylglyoxal + Orthophosphate (R01016, EC 4.2.3.3). Catalysed by methylglyoxal synthase: MMG00_10370.
D-Fructose 6-phosphate <=> D-Fructose 1,6-bisphosphate. Diphosphate + D-Fructose 6-phosphate <=> Orthophosphate + D-Fructose 1,6-bisphosphate (R00764, EC 2.7.1.90). Catalysed by ATP-dependent phosphofructokinase / diphosphate-dependent phosphofructokinase: MMG00_09475.
D-Ribose 5-phosphate <=> 5-Phospho-alpha-D-ribose 1-diphosphate. ATP + D-Ribose 5-phosphate <=> AMP + 5-Phospho-alpha-D-ribose 1-diphosphate (R01049, EC 2.7.6.1). Catalysed by ribose-phosphate pyrophosphokinase: MMG00_02665.
L-Serine <=> O-Acetyl-L-serine. L-Serine + Acetyl-CoA <=> O-Acetyl-L-serine + CoA (R00586, EC 2.3.1.30). Catalysed by serine O-acetyltransferase: cysE (MMG00_08030).
Hydrogen sulfide + O-Acetyl-L-serine <=> Acetate + L-Cysteine. O-Acetyl-L-serine + Hydrogen sulfide <=> L-Cysteine + Acetate (R00897, EC 2.5.1.47). Catalysed by cysteine synthase: cysK (MMG00_11060).
L-Serine <=> 5,10-Methylenetetrahydromethanopterin. L-Serine + 5,6,7,8-Tetrahydromethanopterin <=> 5,10-Methylenetetrahydromethanopterin + Glycine + H2O (R09099, EC 2.1.2.1). Catalysed by glycine hydroxymethyltransferase: MMG00_01590.
2-Phospho-D-glycerate <=> 3-Phospho-D-glycerate (R01518, EC 5.4.2.12). Catalysed by 2,3-bisphosphoglycerate-independent phosphoglycerate mutase: gpmI (MMG00_00975).
4-Hydroxybenzoate <=> Phenol. 4-Hydroxybenzoate <=> Phenol + CO2 (R01238, EC 4.1.1.61). Catalysed by flavin prenyltransferase: MMG00_01450.
Formate <=> CO2. Formate + NAD+ <=> H+ + CO2 + NADH (R00519, EC 1.17.1.9). Catalysed by formate dehydrogenase major subunit: fdnG (MMG00_02940); formate dehydrogenase iron-sulfur subunit: fdxH (MMG00_02935).
D-Gluconic acid <=> 2-Keto-D-gluconic acid. D-Gluconic acid + FAD <=> 2-Keto-D-gluconic acid + FADH2 (R01741, EC 1.1.99.3). Catalysed by gluconate 2-dehydrogenase alpha chain: MMG00_09405; gluconate 2-dehydrogenase gamma chain: MMG00_09400.
L-Aspartate 4-semialdehyde <=> (2S,4S)-4-Hydroxy-2,3,4,5-tetrahydrodipicolinate. L-Aspartate 4-semialdehyde + Pyruvate <=> (2S,4S)-4-Hydroxy-2,3,4,5-tetrahydrodipicolinate + H2O (R10147, EC 4.3.3.7). Catalysed by 4-hydroxy-tetrahydrodipicolinate synthase: MMG00_02590, dapA (MMG00_07670).
2-Oxohept-3-enedioate <=> 2,4-Dihydroxyhept-2-enedioate. 2-Oxohept-3-enedioate + H2O <=> 2,4-Dihydroxyhept-2-enedioate (R04132, EC 4.2.1.-). Catalysed by 2-oxo-hept-3-ene-1,7-dioate hydratase: hpaH (MMG00_11000).
3-Hydroxypimeloyl-CoA <=> 3-Oxopimeloyl-CoA. 3-Hydroxypimeloyl-CoA + NAD+ <=> 3-Oxopimeloyl-CoA + NADH + H+ (R05305, EC 1.1.1.35). Catalysed by 3-hydroxyacyl-CoA dehydrogenase: MMG00_03060.
Ammonia <=> L-Glutamine. ATP + L-Glutamate + Ammonia <=> ADP + Orthophosphate + L-Glutamine (R00253, EC 6.3.1.2). Catalysed by glutamine synthetase: glnA (MMG00_07680).
3-Oxoadipate <=> 3-Oxoadipyl-CoA. Succinyl-CoA + 3-Oxoadipate <=> Succinate + 3-Oxoadipyl-CoA (R02990, EC 2.8.3.6). Catalysed by 3-oxoadipate CoA-transferase, alpha subunit: MMG00_00460; 3-oxoadipate CoA-transferase, beta subunit: MMG00_00465.
Thiosulfate <=> Sulfite. Thiosulfate + Cyanide ion <=> Sulfite + Thiocyanate (R01931, EC 2.8.1.1). Catalysed by thiosulfate/3-mercaptopyruvate sulfurtransferase: MMG00_05410.
Thiosulfate <=> Tetrathionate. Tetrathionate + 2 e- <=> 2 Thiosulfate (R10150). Catalysed by tetrathionate reductase subunit A: ttrA (MMG00_01905); tetrathionate reductase subunit B: ttrB (MMG00_01895); tetrathionate reductase subunit C: nrfD (MMG00_01900).
Carbamoyl phosphate <=> Ammonia + CO2. ATP + Ammonia + HCO3- <=> ADP + Carbamoyl phosphate + H2O (R00150, EC 2.7.2.2). Catalysed by carbamate kinase: MMG00_06865, arcC (MMG00_07360).
Ethanol <=> Acetaldehyde. Ethanol + NAD+ <=> Acetaldehyde + NADH + H+ (R00754, EC 1.1.1.1). Catalysed by alcohol dehydrogenase, propanol-preferring: adhP (MMG00_09450); alcohol dehydrogenase: yiaY (MMG00_09200).
D-Fructose 1-phosphate <=> Glycerone phosphate. D-Fructose 1-phosphate <=> Glycerone phosphate + D-Glyceraldehyde (R02568, EC 4.1.2.13). Catalysed by fructose-bisphosphate aldolase, class II: fbaA.
beta-D-Glucose <=> beta-D-Glucose 6-phosphate. ATP + beta-D-Glucose <=> ADP + beta-D-Glucose 6-phosphate (R01600, EC 2.7.1.2). Catalysed by glucokinase: MMG00_08125.
alpha-D-Glucose <=> alpha-D-Glucose 6-phosphate. ATP + alpha-D-Glucose <=> ADP + alpha-D-Glucose 6-phosphate (R01786, EC 2.7.1.2). Catalysed by glucokinase: MMG00_08125.
D-Glucose 1-phosphate <=> alpha-D-Glucose 6-phosphate (R00959, EC 5.4.2.2). Catalysed by phosphomannomutase / phosphoglucomutase: MMG00_08430.
O-Phospho-L-homoserine <=> L-Threonine. O-Phospho-L-homoserine + H2O <=> L-Threonine + Orthophosphate (R01466, EC 4.2.3.1). Catalysed by threonine synthase: thrC (MMG00_07800).
L-Homoserine <=> L-Aspartate 4-semialdehyde. L-Homoserine + NAD+ <=> L-Aspartate 4-semialdehyde + NADH + H+ (R01773, EC 1.1.1.3). Catalysed by homoserine dehydrogenase: MMG00_02810.
L-Homoserine <=> L-Aspartate 4-semialdehyde. L-Homoserine + NADP+ <=> L-Aspartate 4-semialdehyde + NADPH + H+ (R01775, EC 1.1.1.3). Catalysed by homoserine dehydrogenase: MMG00_02810.
L-Homoserine <=> O-Succinyl-L-homoserine. Succinyl-CoA + L-Homoserine <=> CoA + O-Succinyl-L-homoserine (R01777, EC 2.3.1.46). Catalysed by homoserine O-succinyltransferase/O-acetyltransferase: metA (MMG00_13730).
Trimethylamine N-oxide <=> Trimethylamine. Trimethylamine + 2 Ferricytochrome c + H2O <=> Trimethylamine N-oxide + 2 Ferrocytochrome c + 2 H+ (R02560, EC 1.7.2.3). Catalysed by trimethylamine-N-oxide reductase (cytochrome c): torA (MMG00_04225).
4-Hydroxyphenylacetate <=> 3,4-Dihydroxyphenylacetate. 4-Hydroxyphenylacetate + Oxygen + NADH + H+ <=> 3,4-Dihydroxyphenylacetate + NAD+ + H2O (R02698, EC 1.14.14.9). Catalysed by flavin reductase (NADH): MMG00_03800; 4-hydroxyphenylacetate 3-monooxygenase: MMG00_11010.
meso-2,6-Diaminoheptanedioate <=> L-Lysine. meso-2,6-Diaminoheptanedioate <=> L-Lysine + CO2 (R00451, EC 4.1.1.20). Catalysed by diaminopimelate decarboxylase: lysA (MMG00_11895).
2-Aminoethylphosphonate <=> Phosphonoacetaldehyde. 2-Aminoethylphosphonate + Pyruvate <=> Phosphonoacetaldehyde + L-Alanine (R04152, EC 2.6.1.37). Catalysed by 2-aminoethylphosphonate-pyruvate transaminase: MMG00_04275.
O-Phospho-L-serine <=> 3-Phosphonooxypyruvate. O-Phospho-L-serine + 2-Oxoglutarate <=> 3-Phosphonooxypyruvate + L-Glutamate (R04173, EC 2.6.1.52). Catalysed by phosphoserine aminotransferase: serC (MMG00_04445).
2,3,4,5-Tetrahydrodipicolinate <=> (2S,4S)-4-Hydroxy-2,3,4,5-tetrahydrodipicolinate. 2,3,4,5-Tetrahydrodipicolinate + NAD+ + H2O <=> (2S,4S)-4-Hydroxy-2,3,4,5-tetrahydrodipicolinate + NADH + H+ (R04198, EC 1.17.1.8). Catalysed by 4-hydroxy-tetrahydrodipicolinate reductase: dapB (MMG00_14100).
2,3,4,5-Tetrahydrodipicolinate <=> (2S,4S)-4-Hydroxy-2,3,4,5-tetrahydrodipicolinate. 2,3,4,5-Tetrahydrodipicolinate + NADP+ + H2O <=> (2S,4S)-4-Hydroxy-2,3,4,5-tetrahydrodipicolinate + NADPH + H+ (R04199, EC 1.17.1.8). Catalysed by 4-hydroxy-tetrahydrodipicolinate reductase: dapB.
N-Succinyl-LL-2,6-diaminoheptanedioate <=> N-Succinyl-2-L-amino-6-oxoheptanedioate. N-Succinyl-LL-2,6-diaminoheptanedioate + 2-Oxoglutarate <=> N-Succinyl-2-L-amino-6-oxoheptanedioate + L-Glutamate (R04475, EC 2.6.1.17). Catalysed by acetylornithine/N-succinyldiaminopimelate aminotransferase: MMG00_06840.
trans-3-Chloro-2-propene-1-ol <=> trans-3-Chloroallyl aldehyde. trans-3-Chloro-2-propene-1-ol + NAD+ <=> trans-3-Chloroallyl aldehyde + NADH + H+ (R05233, EC 1.1.1.1). Catalysed by alcohol dehydrogenase, propanol-preferring: adhP; alcohol dehydrogenase: yiaY.
cis-3-Chloro-2-propene-1-ol <=> cis-3-Chloroallyl aldehyde. cis-3-Chloro-2-propene-1-ol + NAD+ <=> cis-3-Chloroallyl aldehyde + NADH + H+ (R05234, EC 1.1.1.1). Catalysed by alcohol dehydrogenase, propanol-preferring: adhP; alcohol dehydrogenase: yiaY.
2-Hydroxy-1,4-benzoquinone <=> Benzene-1,2,4-triol. 2-Hydroxy-1,4-benzoquinone + NADH + H+ <=> Benzene-1,2,4-triol + NAD+ (R05399, EC 1.6.5.7). Catalysed by 2-hydroxy-1,4-benzoquinone reductase: MMG00_06180.
Phenylacetaldehyde <=> Phenylacetic acid. Phenylacetaldehyde + NAD+ + H2O <=> Phenylacetic acid + NADH + H+ (R02536, EC 1.2.1.39). Catalysed by phenylacetaldehyde dehydrogenase: MMG00_06365.
Phenylpropanoate <=> cis-3-(Carboxy-ethyl)-3,5-cyclo-hexadiene-1,2-diol. Phenylpropanoate + Oxygen + NADH + H+ <=> cis-3-(Carboxy-ethyl)-3,5-cyclo-hexadiene-1,2-diol + NAD+ (R06782, EC 1.14.12.19). Catalysed by 3-phenylpropionate/trans-cinnamate dioxygenase ferredoxin reductase component: MMG00_11805.
Trimethylamine N-oxide <=> Trimethylamine. Trimethylamine + NADPH + H+ + Oxygen <=> Trimethylamine N-oxide + NADP+ + H2O (R05623, EC 1.14.13.148). Catalysed by trimethylamine monooxygenase: MMG00_06200.
1-Hydroxymethylnaphthalene <=> 1-Naphthaldehyde. 1-Hydroxymethylnaphthalene + NAD+ <=> 1-Naphthaldehyde + NADH + H+ (R06917, EC 1.1.1.1). Catalysed by alcohol dehydrogenase, propanol-preferring: adhP; alcohol dehydrogenase: yiaY.
(2-Naphthyl)methanol <=> 2-Naphthaldehyde. (2-Naphthyl)methanol + NAD+ <=> 2-Naphthaldehyde + NADH + H+ (R06927, EC 1.1.1.1). Catalysed by alcohol dehydrogenase, propanol-preferring: adhP; alcohol dehydrogenase: yiaY.
Trinitrotoluene <=> 4-Hydroxylamino-2,6-dinitrotoluene. Trinitrotoluene + 2 NADPH + 2 H+ <=> 4-Hydroxylamino-2,6-dinitrotoluene + 2 NADP+ + H2O (R08014, EC 1.-.-.-). Catalysed by nitroreductase / dihydropteridine reductase: nfsB (MMG00_07920).
Trinitrotoluene <=> 4-Hydroxylamino-2,6-dinitrotoluene. Trinitrotoluene + 2 NADH + 2 H+ <=> 4-Hydroxylamino-2,6-dinitrotoluene + 2 NAD+ + H2O (R08017, EC 1.-.-.-). Catalysed by nitroreductase / dihydropteridine reductase: nfsB.
Trinitrotoluene <=> 2-Hydroxylamino-4,6-dinitrotoluene. Trinitrotoluene + 2 NADH + 2 H+ <=> 2-Hydroxylamino-4,6-dinitrotoluene + 2 NAD+ + H2O (R08042, EC 1.-.-.-). Catalysed by nitroreductase / dihydropteridine reductase: nfsB.
Ethanol <=> Acetaldehyde. Ethanol + Ubiquinone <=> Acetaldehyde + Ubiquinol (R09479, EC 1.1.5.5). Catalysed by alcohol dehydrogenase (quinone), cytochrome c subunit: MMG00_09410.
Methanesulfonic acid <=> Sulfite. Methanesulfonic acid + Reduced FMN + Oxygen <=> FMN + Sulfite + H2O + Formaldehyde (R10206, EC 1.14.14.34, 1.14.14.5). Catalysed by FMN reductase: MMG00_06005.

Other genes on the map
torC (MMG00_04220): pentaheme c-type cytochrome TorC [K03532]
torD (MMG00_04230): molecular chaperone TorD [K03533]

Modules complete in this genome
Pentose phosphate pathway, non-oxidative phase, fructose-6P => ribose-5P (M00007)
Homoprotocatechuate degradation, homoprotocatechuate => 2-oxohept-3-enedioate (M00533)
Anthranilate degradation, anthranilate => catechol (M00637)
Methylcitrate cycle (M00982)
